Thiamine metabolism in an organism or community that the file does not name
Subsystem of Co-Culture Model (esig626/Metabolic_Networks), a genome-scale metabolic model of an organism or community that the file does not name. It holds 5 reactions.
The model file names no subsystems; reactions are grouped by the subsystem or pathway that their identifiers have in BiGG, VMH, KEGG or MetaCyc, so a group may be only a fragment of its pathway.

1. Thiamin pyrophosphatase, mitochondrial (TDPm), EC 3.6.1, 3.6.1.-, 3.6.1.15
   H2O + Thiamine diphosphate <=> H+ + Phosphate + Thiamin monophosphate  (mitochondrion)

2. Thiamin phosphatase (THMP), EC 3.1.3.2
   H2O + Thiamin monophosphate <=> Phosphate + Thiamin  (cytoplasm)

3. Thiamine diphosphokinase (TMDPK), EC 2.7.6.2
   ATP C10H12N5O13P3 + Thiamin <=> AMP C10H12N5O7P + H+ + Thiamine diphosphate  (cytoplasm)

4. Thiamine-triphosphatase (THMTP), EC 3.6.1.28
   H2O + Thiamin triphosphate C12H16N4O10P3S <=> H+ + Phosphate + Thiamine diphosphate  (cytoplasm)

5. Thiamine diphosphate kinase (TMDPPK), EC 2.7.4.15, 2.7.6.2
   ATP C10H12N5O13P3 + Thiamine diphosphate <=> ADP C10H12N5O10P2 + Thiamin triphosphate C12H16N4O10P3S  (cytoplasm)